Cardiolipin Biosynthesis CL(18:1(9Z)/18:1(9Z)/20:3(11Z,14Z,17Z)/22:5(4Z,7Z,10Z,13Z,16Z)) (SMP0214691)

Organism: Homo sapiens
Category: Metabolite Pathway / Metabolic

Description:
Cardiolipin (CL) is an important component of the inner mitochondrial membrane where it constitutes about 20% of the total lipid composition. It is essential for the optimal function of numerous enzymes that are involved in mitochondrial energy metabolism (Wikipedia). Cardiolipin biosynthesis occurs mainly in the mitochondria, but there also exists an alternative synthesis route for CDP-diacylglycerol that takes place in the endoplasmic reticulum. This second route may supplement this pathway. All membrane-localized enzymes are coloured dark green in the image. First, dihydroxyacetone phosphate (or glycerone phosphate) from glycolysis is used by the cytosolic enzyme glycerol-3-phosphate dehydrogenase [NAD(+)] to synthesize sn-glycerol 3-phosphate. Second, the mitochondrial outer membrane enzyme glycerol-3-phosphate acyltransferase esterifies an acyl-group to the sn-1 position of sn-glycerol 3-phosphate to form 1-acyl-sn-glycerol 3-phosphate (lysophosphatidic acid or LPA). Third, the enzyme 1-acyl-sn-glycerol-3-phosphate acyltransferase converts LPA into phosphatidic acid (PA or 1,2-diacyl-sn-glycerol 3-phosphate) by esterifying an acyl-group to the sn-2 position of the glycerol backbone. PA is then transferred to the inner mitochondrial membrane to continue cardiolipin synthesis. Fourth, magnesium-dependent phosphatidate cytidylyltransferase catalyzes the conversion of PA into CDP-diacylglycerol. Fifth, CDP-diacylglycerol--glycerol-3-phosphate 3-phosphatidyltransferase synthesizes phosphatidylglycerophosphate (PGP). Sixth, phosphatidylglycerophosphatase and protein-tyrosine phosphatase dephosphorylates PGP to form phosphatidylglycerol (PG). Last, cardiolipin synthase catalyzes the synthesis of cardiolipin by transferring a phosphatidyl group from a second CDP-diacylglycerol to PG. It requires a divalent metal cation cofactor.

Reactions among these elements:
1. Dihydroxyacetone phosphate + NADH => Glycerol 3-phosphate + NAD; catalysed by Glycerol-3-phosphate dehydrogenase [NAD(+)], cytoplasmic (GPD1)
2. Oleoyl-CoA + Glycerol 3-phosphate => Coenzyme A + LysoPA(18:1(9Z)/0:0); catalysed by Glycerol-3-phosphate acyltransferase (GPAM), glycerol-3-phosphate acyltransferase
3. LysoPA(18:1(9Z)/0:0) + Oleoyl-CoA => PA(18:1(9Z)/18:1(9Z)) + Coenzyme A; catalysed by 1-Acyl-sn-glycerol-3-phosphate acyltransferase epsilon (AGPAT5)
4. Cytidine triphosphate + PA(18:1(9Z)/18:1(9Z)) => Pyrophosphate + CDP-DG(18:1(9Z)/18:1(9Z)); catalysed by Phosphatidate cytidylyltransferase 2 (CDS2)
5. CDP-DG(18:1(9Z)/18:1(9Z)) + Glycerol 3-phosphate => PGP(18:1(9Z)/18:1(9Z)) + Cytidine monophosphate; catalysed by CDP-diacylglycerol--glycerol-3-phosphate 3-phosphatidyltransferase, mitochondrial (PGS1)

Proteins:
Glycerol-3-phosphate dehydrogenase [NAD(+)], cytoplasmic (GPD1, P21695); 1-Acyl-sn-glycerol-3-phosphate acyltransferase epsilon (AGPAT5, Q9NUQ2); Phosphatidate cytidylyltransferase 2 (CDS2, O95674); CDP-diacylglycerol--glycerol-3-phosphate 3-phosphatidyltransferase, mitochondrial (PGS1, Q32NB8); Phosphatidylglycerophosphatase and protein-tyrosine phosphatase 1 (PTPMT1, Q8WUK0); Cardiolipin synthase (CRLS1, Q9UJA2); Glycerol-3-phosphate acyltransferase

Genes in the diagram:
GPAM

Metabolites:
CDP-DG(18:1(9Z)/18:1(9Z)); Coenzyme A; Cytidine monophosphate; Cytidine triphosphate; Dihydroxyacetone phosphate; Glycerol 3-phosphate; Hydrogen Ion; LysoPA(18:1(9Z)/0:0); NAD; NADH; Oleoyl-CoA; PA(18:1(9Z)/18:1(9Z)); PG(16:0/16:0); PGP(18:1(9Z)/18:1(9Z)); Phosphate; Pyrophosphate; Water

References:
PMID 16678169, PMID 21173190, PMID 22409430, PMID 18238778, PMID 16460752, PMID 24549054, PMID 7772607, PMID 14702039, PMID 17974005